One subsystem of output_orthofinder_from_LF82 (PaulineGHG/aucomana), a genome-scale metabolic model of an organism or community that the file does not name: 4 reactions and 2 genes.

1. uroporphyrinogen-III C-methyltransferase
   S-adenosyl-L-methionine + uroporphyrinogen-III → H+ + S-adenosyl-L-homocysteine + precorrin-1  (cytosol)
   Genes: (SF3387) or (SF3875)

2. uroporphyrinogen-III C-methyltransferase
   S-adenosyl-L-methionine + precorrin-1 → S-adenosyl-L-homocysteine + precorrin-2  (cytosol)
   Genes: SF3875

3. Siroheme synthase
   NAD+ + precorrin-2 → 2 H+ + sirohydrochlorin + NADH  (cytosol)
   Genes: SF3387

4. Siroheme synthase
   sirohydrochlorin + Fe2+ → 2 H+ + siroheme  (cytosol)
   Genes: SF3387

Genes: SF3387, SF3875

Subsystem: siroheme biosynthesis